One subsystem of AGORA2 Bacillus cereus VD102, a genome-scale metabolic model of Bacillus cereus VD102, version 2.01: 3 reactions and 3 genes.

1. 2-Isopentenyl-diphosphate:ATP delta2-isopentenyltransferase
   ATP + Dimethylallyl diphosphate + H+ ⇌ Isopentenyladenosine-5-triphosphate + Diphosphate  (cytosol)
   Genes: WP_002081846.1 or IIK_RS24100

2. 2-Isopentenyl-diphosphate:ADP delta2-isopentenyltransferase
   ADP + Dimethylallyl diphosphate + H+ ⇌ Isopnetenyladenosine-5-diphosphate + Diphosphate  (cytosol)
   Genes: IIK_RS24100 or WP_002081846.1

3. Thiazole tautomerase (TenI)
   2-[(2R,5Z)-2-Carboxy-4-methylthiazol-5(2H)-ylidene]ethyl phosphate ⇌ 4-Methyl-5-[2-(phosphonooxy)ethyl]-1,3-thiazole-2-carboxylate  (cytosol)
   Genes: 1053228.3.4114_3.peg

Genes: WP_002081846.1, IIK_RS24100, 1053228.3.4114_3.peg

Subsystem: Zeatin biosynthesis